Phenylalanine, tyrosine and tryptophan biosynthesis - Yersinia pseudotuberculosis 1
KEGG pathway ypc00400
Organism: Yersinia pseudotuberculosis 1 (Prokaryotes > Bacteria > Enterobacteria > Yersinia)
Derived from the reference map by orthology, which does not show that the pathway is active here.
Class: Metabolism > Amino acid metabolism

[Shikimate pathway, phosphoenolpyruvate + erythrose-4P => chorismate (module M00022, complete in this genome)]
Step 1: Phosphoenolpyruvate + D-Erythrose 4-phosphate => 2-Dehydro-3-deoxy-D-arabino-heptonate 7-phosphate. Phosphoenolpyruvate + D-Erythrose 4-phosphate + H2O <=> 2-Dehydro-3-deoxy-D-arabino-heptonate 7-phosphate + Orthophosphate (R01826, EC 2.5.1.54). Catalysed by 3-deoxy-7-phosphoheptulonate synthase: BZ23_1894, BZ23_323, BZ23_757.
Step 2: 2-Dehydro-3-deoxy-D-arabino-heptonate 7-phosphate => 3-Dehydroquinate. 2-Dehydro-3-deoxy-D-arabino-heptonate 7-phosphate <=> 3-Dehydroquinate + Orthophosphate (R03083, EC 4.2.3.4). Catalysed by 3-dehydroquinate synthase: aroB (BZ23_3369).
Step 3: 3-Dehydroquinate <=> 3-Dehydroshikimate. 3-Dehydroquinate <=> 3-Dehydroshikimate + H2O (R03084, EC 4.2.1.10). Catalysed by 3-dehydroquinate dehydratase II: aroQ (BZ23_3169).
Step 4: 3-Dehydroshikimate <=> Shikimate. Shikimate + NADP+ <=> 3-Dehydroshikimate + NADPH + H+ (R02413, EC 1.1.1.25). Catalysed by shikimate dehydrogenase: BZ23_2032, aroE (BZ23_3279).
Step 5: Shikimate => Shikimate 3-phosphate. ATP + Shikimate <=> ADP + Shikimate 3-phosphate (R02412, EC 2.7.1.71). Catalysed by shikimate kinase: aroK (BZ23_3370), aroL (BZ23_432).
Step 6: Shikimate 3-phosphate <=> 5-O-(1-Carboxyvinyl)-3-phosphoshikimate. Phosphoenolpyruvate + Shikimate 3-phosphate <=> Orthophosphate + 5-O-(1-Carboxyvinyl)-3-phosphoshikimate (R03460, EC 2.5.1.19). Catalysed by 3-phosphoshikimate 1-carboxyvinyltransferase: aroA (BZ23_1026).
Step 7: 5-O-(1-Carboxyvinyl)-3-phosphoshikimate => Chorismate. 5-O-(1-Carboxyvinyl)-3-phosphoshikimate <=> Chorismate + Orthophosphate (R01714, EC 4.2.3.5). Catalysed by chorismate synthase: aroC (BZ23_2212).

[Tryptophan biosynthesis, chorismate => tryptophan (module M00023, complete in this genome)]
Step 1: Chorismate => Anthranilate. Chorismate + Ammonia <=> Anthranilate + Pyruvate + H2O (R00985, EC 4.1.3.27). Catalysed by anthranilate synthase component I: trpE (BZ23_1695); anthranilate synthase component II: trpG (BZ23_1694). Alternatively: Chorismate + L-Glutamine <=> Anthranilate + Pyruvate + L-Glutamate (R00986, EC 4.1.3.27). Catalysed by anthranilate synthase component I: trpE; anthranilate synthase component II: trpG.
Step 2: Anthranilate <=> N-(5-Phospho-D-ribosyl)anthranilate. N-(5-Phospho-D-ribosyl)anthranilate + Diphosphate <=> Anthranilate + 5-Phospho-alpha-D-ribose 1-diphosphate (R01073, EC 2.4.2.18). Catalysed by anthranilate phosphoribosyltransferase: trpD (BZ23_1693).
Step 3: N-(5-Phospho-D-ribosyl)anthranilate <=> 1-(2-Carboxyphenylamino)-1-deoxy-D-ribulose 5-phosphate (R03509, EC 5.3.1.24). Catalysed by indole-3-glycerol phosphate synthase / phosphoribosylanthranilate isomerase: BZ23_1692.
Step 4: 1-(2-Carboxyphenylamino)-1-deoxy-D-ribulose 5-phosphate <=> Indoleglycerol phosphate. 1-(2-Carboxyphenylamino)-1-deoxy-D-ribulose 5-phosphate <=> Indoleglycerol phosphate + CO2 + H2O (R03508, EC 4.1.1.48). Catalysed by indole-3-glycerol phosphate synthase / phosphoribosylanthranilate isomerase: BZ23_1692.
Step 5: Indoleglycerol phosphate <=> L-Tryptophan. L-Serine + Indoleglycerol phosphate <=> L-Tryptophan + D-Glyceraldehyde 3-phosphate + H2O (R02722, EC 4.2.1.20). Catalysed by tryptophan synthase alpha chain: trpA (BZ23_1690); tryptophan synthase beta chain: trpB (BZ23_1691).

[Phenylalanine biosynthesis, chorismate => phenylpyruvate => phenylalanine (module M00024, complete in this genome)]
Step 1: Chorismate <=> Prephenate (R01715, EC 5.4.99.5). Catalysed by chorismate mutase: BZ23_989; chorismate mutase / prephenate dehydratase: BZ23_325; chorismate mutase / prephenate dehydrogenase: tyrA (BZ23_324).
Step 2: Prephenate => Phenylpyruvate. Prephenate <=> Phenylpyruvate + H2O + CO2 (R01373, EC 4.2.1.51, 4.2.1.91). Catalysed by cyclohexadienyl dehydratase: BZ23_264; chorismate mutase / prephenate dehydratase: BZ23_325.
Step 3: Phenylpyruvate <=> L-Phenylalanine. L-Phenylalanine + 2-Oxoglutarate <=> Phenylpyruvate + L-Glutamate (R00694, EC 2.6.1.1, 2.6.1.57, 2.6.1.9). Catalysed by aspartate aminotransferase: aspC (BZ23_1047); histidinol-phosphate aminotransferase: hisC (BZ23_1176); aromatic-amino-acid transaminase: tyrB (BZ23_4017).

[Tyrosine biosynthesis, chorismate => HPP => tyrosine (module M00025, complete in this genome)]
Step 1: Chorismate <=> Prephenate. Reaction R01715 (BZ23_989, BZ23_325, tyrA), as in step 1 of module M00024.
Step 2: Prephenate <=> 3-(4-Hydroxyphenyl)pyruvate. Prephenate + NAD+ <=> 3-(4-Hydroxyphenyl)pyruvate + CO2 + NADH + H+ (R01728, EC 1.3.1.12). Catalysed by chorismate mutase / prephenate dehydrogenase: tyrA.
Step 3: 3-(4-Hydroxyphenyl)pyruvate <=> L-Tyrosine. L-Tyrosine + 2-Oxoglutarate <=> 3-(4-Hydroxyphenyl)pyruvate + L-Glutamate (R00734, EC 2.6.1.1, 2.6.1.57, 2.6.1.9). Catalysed by aspartate aminotransferase: aspC; histidinol-phosphate aminotransferase: hisC; aromatic-amino-acid transaminase: tyrB.

[Further reactions]
  Prephenate => L-Arogenate. Oxaloacetate + L-Arogenate <=> L-Aspartate + Prephenate (R01731, EC 2.6.1.57). Catalysed by aromatic-amino-acid transaminase: tyrB.
  L-Arogenate => L-Phenylalanine. L-Arogenate <=> L-Phenylalanine + H2O + CO2 (R00691, EC 4.2.1.51, 4.2.1.91). Catalysed by cyclohexadienyl dehydratase: BZ23_264; chorismate mutase / prephenate dehydratase: BZ23_325.
  Indoleglycerol phosphate <=> Indole. Indoleglycerol phosphate <=> Indole + D-Glyceraldehyde 3-phosphate (R02340, EC 4.2.1.20). Catalysed by tryptophan synthase alpha chain: trpA; tryptophan synthase beta chain: trpB.
  Indole => L-Tryptophan. L-Serine + Indole <=> L-Tryptophan + H2O (R00674, EC 4.2.1.20). Catalysed by tryptophan synthase alpha chain: trpA; tryptophan synthase beta chain: trpB.

[Modules complete in this genome]
  Shikimate pathway, phosphoenolpyruvate + erythrose-4P => chorismate (M00022)
  Tryptophan biosynthesis, chorismate => tryptophan (M00023)
  Phenylalanine biosynthesis, chorismate => phenylpyruvate => phenylalanine (M00024)
  Tyrosine biosynthesis, chorismate => HPP => tyrosine (M00025)
